A KEGG organism pathway
Organism: Amycolatopsis sp. cg5
Genes are placed on KEGG's reference pathway by orthology. The organism may not use every step.
Only part of this genome's gene assignments is listed here.

[Reaction sequence 1 (genes listed for only part of it)]
(1) L-Methionine => S-Adenosyl-L-methionine. Orthophosphate + Diphosphate + S-Adenosyl-L-methionine <=> ATP + L-Methionine + H2O (R00177, EC 2.5.1.6). Catalysed by S-adenosylmethionine synthetase: metK (AB5J62_24420), metK (AB5J62_26435).
(2) S-Adenosyl-L-methionine => S-Adenosyl-L-homocysteine. Reaction R04858.
(3) S-Adenosyl-L-homocysteine => L-Homocysteine. S-Adenosyl-L-homocysteine + H2O <=> Adenosine + L-Homocysteine (R00192, EC 3.13.2.1). Catalysed by adenosylhomocysteinase: ahcY (AB5J62_18715), ahcY (AB5J62_35915).
(4) L-Serine + L-Homocysteine => L-Cystathionine. Reaction R01290.

[Further reactions]
  O-Phospho-L-serine <=> 3-Phosphonooxypyruvate. O-Phospho-L-serine + 2-Oxoglutarate <=> 3-Phosphonooxypyruvate + L-Glutamate (R04173, EC 2.6.1.52). Catalysed by phosphoserine aminotransferase: serC (AB5J62_38195).

This pathway is Cysteine and methionine metabolism - Amycolatopsis sp. cg5.
KEGG pathway amyo00270
Class: Metabolism > Amino acid metabolism
